One subsystem of 1206745.3 (emmamglass/PATHGENN), a genome-scale metabolic model of Helicobacter cinaedi CCUG 18818 = ATCC BAA-847: 6 reactions and 6 genes.
The model file names no subsystems; reactions are grouped by the subsystem or pathway that their identifiers have in BiGG, VMH, KEGG or MetaCyc, so a group may be only a fragment of its pathway.
The model names genes by KEGG entries, such as hcb:HCBAA847_2314. These are probably homologs, not this organism's own genes.

1. Isocitrate Dehydrogenase (Nadp+), EC 1.1.1.42
   NADP + Isocitrate → NADPH + CO2 + 2-Oxoglutarate  (cytosol)
   Genes: hcb:HCBAA847_2314

2. S-adenosylmethioninamine:cadaverine 3-aminopropyltransferase, EC 2.5.1.16
   Cadaverine + S-Adenosylmethioninamine ⇌ Aminopropylcadaverine + H+ + 5-Methylthioadenosine  (cytosol)
   Genes: hcb:HCBAA847_0896

3. Cytosol Aminopeptidase, EC 3.4.11.1, 3.4.11.2, 3.4.11.23
   R-S-Cysteinylglycine + H2O ⇌ R-S-Alanine + Glycine  (cytosol)
   Genes: hcb:HCBAA847_0725 or hcb:HCBAA847_2079 or hcp:HCN_1236

4. L-cysteinylglycine dipeptidase, EC 3.4.11.1, 3.4.11.2, 3.4.11.23
   Cys-Gly + H2O ⇌ Glycine + L-Cysteine  (cytosol)
   Genes: hcb:HCBAA847_0725 or hcb:HCBAA847_2079 or hcp:HCN_1236

5. gamma-L-Glutamyl-L-cysteinyl-glycine:spermidine ligase (ADP-forming), EC 6.3.1.8, 6.3.1.9
   ATP + GSH + Spermidine → Glutathionylspermidine + ADP + Phosphate + H+  (cytosol)
   Genes: coz:A3Q34_03840

6. gamma-L-Glutamyl-L-cysteinyl-glycine:spermidine amidase, EC 3.5.1.-, 3.5.1.78
   H2O + Glutathionylspermidine ⇌ GSH + Spermidine  (cytosol)
   Genes: coz:A3Q34_03840

Subsystem: Glutathione metabolism